Pathway: Alanine, aspartate and glutamate metabolism - Methylobacterium sp. NI91
KEGG pathway meni00250
Organism: Methylobacterium sp. NI91 (Prokaryotes > Bacteria > Alphaproteobacteria > Methylobacterium)
The steps and any description are KEGG's general ones. This genome's genes are matched to them by orthology.
Class: Metabolism > Amino acid metabolism

## GABA (gamma-Aminobutyrate) shunt (module M00027, partly present)
Step 1: L-Glutamate => 4-Aminobutanoate. Reaction R00261. No gene is listed for this step.
Step 2: 4-Aminobutanoate <=> Succinate semialdehyde. 4-Aminobutanoate + Pyruvate <=> Succinate semialdehyde + L-Alanine (R10178, EC 2.6.1.96). Catalysed by 4-aminobutyrate---pyruvate transaminase: GU700_13310.
Step 3: Succinate semialdehyde => Succinate. Succinate semialdehyde + NAD+ + H2O <=> Succinate + NADH + H+ (R00713, EC 1.2.1.16). Catalysed by succinate-semialdehyde dehydrogenase / glutarate-semialdehyde dehydrogenase: GU700_20770. Alternatively: Succinate semialdehyde + NADP+ + H2O <=> Succinate + NADPH + H+ (R00714, EC 1.2.1.16, 1.2.1.79). Catalysed by succinate-semialdehyde dehydrogenase / glutarate-semialdehyde dehydrogenase: GU700_20770.

## Further reactions
* L-Glutamate <=> Ammonia + 2-Oxoglutarate. L-Glutamate + NADP+ + H2O <=> 2-Oxoglutarate + Ammonia + NADPH + H+ (R00248, EC 1.4.1.13). Catalysed by glutamate synthase (NADPH) large chain: gltB (GU700_15080); glutamate synthase (NADPH) small chain: gltD (GU700_15085).
* L-Glutamine + 2-Oxoglutarate => L-Glutamate. 2 L-Glutamate + NADP+ <=> L-Glutamine + 2-Oxoglutarate + NADPH + H+ (R00114, EC 1.4.1.13). Catalysed by glutamate synthase (NADPH) large chain: gltB; glutamate synthase (NADPH) small chain: gltD.
* L-Glutamate => L-Glutamine. ATP + L-Glutamate + Ammonia <=> ADP + Orthophosphate + L-Glutamine (R00253, EC 6.3.1.2). Catalysed by glutamine synthetase: GU700_10790, glnA (GU700_10795).
* L-Glutamine => Ammonia + L-Glutamate. L-Glutamine + H2O <=> L-Glutamate + Ammonia (R00256, EC 3.5.1.2, 6.3.5.5). Catalysed by glutaminase: GU700_10785; carbamoyl-phosphate synthase large subunit: carB (GU700_04830); carbamoyl-phosphate synthase small subunit: carA (GU700_02590); phosphoribosylformylglycinamidine synthase subunit PurQ / glutaminase: purQ (GU700_02510).
* L-Glutamine => Carbamoyl phosphate. 2 ATP + L-Glutamine + HCO3- + H2O <=> 2 ADP + Orthophosphate + L-Glutamate + Carbamoyl phosphate (R00575, EC 6.3.5.5). Catalysed by carbamoyl-phosphate synthase large subunit: carB; carbamoyl-phosphate synthase small subunit: carA.
* L-Glutamine => D-Glucosamine 6-phosphate. L-Glutamine + D-Fructose 6-phosphate <=> L-Glutamate + D-Glucosamine 6-phosphate (R00768, EC 2.6.1.16). Catalysed by glutamine---fructose-6-phosphate transaminase (isomerizing): glmS (GU700_20500), GU700_21390.
* L-Glutamine => 5-Phosphoribosylamine. 5-Phosphoribosylamine + Diphosphate + L-Glutamate <=> L-Glutamine + 5-Phospho-alpha-D-ribose 1-diphosphate + H2O (R01072, EC 2.4.2.14). Catalysed by amidophosphoribosyltransferase: GU700_19400.
* (S)-1-Pyrroline-5-carboxylate <=> L-Glutamate. (S)-1-Pyrroline-5-carboxylate + NAD+ + 2 H2O <=> L-Glutamate + NADH + H+ (R00707, EC 1.2.1.88). Catalysed by RHH-type transcriptional regulator, proline utilization regulon repressor / proline dehydrogenase / delta 1-pyrroline-5-carboxylate dehydrogenase: putA (GU700_01685).
* (S)-1-Pyrroline-5-carboxylate <=> L-Glutamate. (S)-1-Pyrroline-5-carboxylate + NADP+ + 2 H2O <=> L-Glutamate + NADPH + H+ (R00708, EC 1.2.1.88). Catalysed by RHH-type transcriptional regulator, proline utilization regulon repressor / proline dehydrogenase / delta 1-pyrroline-5-carboxylate dehydrogenase: putA.
* L-Alanine => Pyruvate. L-Alanine + Glyoxylate <=> Pyruvate + Glycine (R00369, EC 2.6.1.44). Catalysed by alanine-glyoxylate transaminase / serine-glyoxylate transaminase / serine-pyruvate transaminase: GU700_08110, GU700_20740.
* L-Aspartate <=> Oxaloacetate. L-Aspartate + 2-Oxoglutarate <=> Oxaloacetate + L-Glutamate (R00355, EC 2.6.1.1). Catalysed by aspartate aminotransferase: GU700_09250.
* L-Aspartate => Oxaloacetate. L-Aspartate + H2O + Oxygen <=> Oxaloacetate + Ammonia + Hydrogen peroxide (R00357, EC 1.4.3.16). Catalysed by L-aspartate oxidase: GU700_11995.
* L-Asparagine => L-Aspartate. L-Asparagine + H2O <=> L-Aspartate + Ammonia (R00485, EC 3.5.1.1). Catalysed by L-asparaginase: GU700_03810, GU700_21405.
* L-Aspartate => Fumarate. L-Aspartate <=> Fumarate + Ammonia (R00490, EC 4.3.1.1). Catalysed by aspartate ammonia-lyase: GU700_19525.
* L-Aspartate <=> L-Asparagine. ATP + L-Aspartate + L-Glutamine + H2O <=> AMP + Diphosphate + L-Asparagine + L-Glutamate (R00578, EC 6.3.5.4). Catalysed by asparagine synthase (glutamine-hydrolysing): GU700_24810.
* L-Aspartate => N6-(1,2-Dicarboxyethyl)-AMP. GTP + IMP + L-Aspartate <=> GDP + Orthophosphate + N6-(1,2-Dicarboxyethyl)-AMP (R01135, EC 6.3.4.4). Catalysed by adenylosuccinate synthase: GU700_04320.
* N6-(1,2-Dicarboxyethyl)-AMP => Fumarate. N6-(1,2-Dicarboxyethyl)-AMP <=> Fumarate + AMP (R01083, EC 4.3.2.2). Catalysed by adenylosuccinate lyase: GU700_04305.
* L-Aspartate => N-Carbamoyl-L-aspartate. Carbamoyl phosphate + L-Aspartate <=> Orthophosphate + N-Carbamoyl-L-aspartate (R01397, EC 2.1.3.2). Catalysed by aspartate carbamoyltransferase catalytic subunit: GU700_15295.
* L-Aspartate => N-(L-Arginino)succinate. ATP + L-Citrulline + L-Aspartate <=> AMP + Diphosphate + N-(L-Arginino)succinate (R01954, EC 6.3.4.5). Catalysed by argininosuccinate synthase: GU700_10375.
* N-(L-Arginino)succinate => Fumarate. N-(L-Arginino)succinate <=> Fumarate + L-Arginine (R01086, EC 4.3.2.1). Catalysed by argininosuccinate lyase: argH (GU700_15180).
